SRR9222180.asm1 (Gibbons-Lab/2021_microbiome_course_data): Glyoxylate Metabolism
Organism: an organism or community that the file does not name
4 reactions and 2 genes.
The model file names no subsystems; reactions are grouped by the subsystem or pathway that their identifiers have in BiGG, VMH, KEGG or MetaCyc, so a group may be only a fragment of its pathway.

reaction | equation | compartment | EC | gene rule | PMID
Glyoxalate carboligase | 2 Glyoxylate + H+ -> 2-Hydroxy-3-oxopropanoate + CO2 | cytosol | 4.1.1.47 | - | -
Glycerate kinase | ATP + (R)-Glycerate -> 3-Phospho-D-glycerate + ADP + H+ | cytosol | 2.7.1.31 | k141_733_35 | -
Glycolate dehydrogenase (NAD) | Glyoxylate + H+ + NADH -> Glycolate + NAD+ | cytosol | 1.1.1.26, 1.1.1.29, 1.1.1.79 | k141_403_6 | -
Glycolate dehydrogenase (NADP) | Glyoxylate + H+ + NADPH -> Glycolate + NADP+ | cytosol | 1.1.1.79 | k141_733_35 | -

Genes: k141_733_35, k141_403_6